One subsystem of Path2Models BMID000000141508, a genome-scale metabolic model of Thermoanaerobacterium thermosaccharolyticum (strain ATCC 7956 / DSM 571 / NCIB 9385 / NCA 3814): 4 reactions and 5 genes.
The model assigns no subsystems; reactions are grouped by the KEGG pathway of their KEGG reaction, so a group may be only a fragment of its pathway. Arrows are two-way because the pipeline did not curate directions.

reaction | equation | compartment | EC | gene rule | PMID
3,4-dihydroxyphenylethyleneglycol:NAD+ oxidoreductase | 3,4-dihydroxyphenylethyleneglycol + NAD(+) ⇌ H(+) + NADH(2-) + 3,4-dihydroxymandelaldehyde | intracellular | 1.1.1.1 | TTHE_RS02400 or TTHE_RS04305 or adhE | -
L-tyrosine:2-oxoglutarate aminotransferase | 2-oxoglutarate + L-tyrosine zwitterion ⇌ 3-(4-hydroxyphenyl)pyruvate + L-glutamate | intracellular | 2.6.1.1, 2.6.1.5, 2.6.1.57, 2.6.1.9 | TTHE_RS06850 or hisC | -
L-Tyrosine:oxygen oxidoreductase (deaminating) | H(+) + H2O + dioxygen + L-tyrosine zwitterion ⇌ H(+) + NH4(+) + 3-(4-hydroxyphenyl)pyruvate + hydrogen peroxide | intracellular | 1.4.3.2 | hisC or TTHE_RS06850 | -
L-tyrosine:pyruvate aminotransferase | pyruvate + L-tyrosine zwitterion ⇌ 3-(4-hydroxyphenyl)pyruvate + L-alanine zwitterion | intracellular | 2.6.1.58 | hisC or TTHE_RS06850 | -

Subsystem: Tyrosine metabolism